# Phosphatidylethanolamine Biosynthesis PE(16:0/22:6(5Z,8E,10Z,13Z,15E,19Z)-2OH(7S, 17S)) (SMP0127215, PW128834)

Organism: Homo sapiens
Category: Metabolite Pathway / Metabolic

## Reactions among these elements
1. Ethanolamine + Adenosine triphosphate => O-Phosphoethanolamine + Adenosine diphosphate + Hydrogen Ion; catalyst: Choline/ethanolamine kinase (CHKA)
2. Cytidine triphosphate + O-Phosphoethanolamine => Pyrophosphate + CDP-ethanolamine; catalyst: Ethanolamine-phosphate cytidylyltransferase (PCYT2)

## Proteins
Choline/ethanolamine kinase (CHKB, Q9Y259); Ethanolamine-phosphate cytidylyltransferase (PCYT2, Q99447); PhosphatidylSerine SYnthase; Choline/EthanolaminePhosphoTransferase

## Genes in the diagram
CHKA, PTDSS1, PISD, CEPT1

## Metabolites
Adenosine diphosphate; Adenosine triphosphate; Carbon dioxide; CDP-ethanolamine; Choline; Cytidine monophosphate; Cytidine triphosphate; Ethanolamine; Hydrogen Ion; L-Serine; O-Phosphoethanolamine; Phosphatidylcholine; Pyrophosphate

## Summary
Phosphatidylethanolamines (PE) are a class of phospholipids that incorporate a phosphoric acid headgroup into a diacylglycerol backbone. They are the second most abundant phospholipid in eukaryotic cell membranes, and contrary to phosphatidylcholine, it is concentrated with phosphatidylserine in the cell membrane's inner leaflet. In Homo sapiens, there exist two phosphatidylethanolamine biosynthesis pathways. In the visualization, all enzymes that are dark green in colour are membrane-localized. The first pathway synthesizes phosphatidylethanolamine from ethanolamine via the Kennedy pathway. First, the cytosol-localized enzyme choline/ethanolamine kinase catalyzes the conversion of choline into phosphocholine. Second, choline-phosphate cytidylyltransferase, localized to the endoplasmic reticulum membrane, catalyzes the conversion of phosphocholine to CDP-choline. Last, choline/ethanolaminephosphotransferase catalyzes phosphatidylcholine biosynthesis from CDP-choline. It requires either magnesium or manganese ions as cofactors. Phosphatidylethanolamine is also synthesized from phosphatidylserine at the mitochondrial inner membrane by phosphatidylserine decarboxylase. Phosphatidylserine, itself, is synthesized using a base-exchange reaction with phosphatidylcholine. This reaction is catalyzed by phosphatidylserine synthase which is located in the endoplasmic reticulum membrane.

## References
PMID 22791820, PMID 10893425, PMID 19915674, PMID 1618328, PMID 16554811, PMID 15489334, PMID 9083101, PMID 14702039